Cell Wall/Membrane/Envelope Metabolism in an organism or community that the file does not name
Subsystem of SRR9275346.asm1 (Gibbons-Lab/2021_microbiome_course_data), a genome-scale metabolic model of an organism or community that the file does not name. It holds 3 reactions and 2 genes.
The model file names no subsystems; reactions are grouped by the subsystem or pathway that their identifiers have in BiGG, VMH, KEGG or MetaCyc, so a group may be only a fragment of its pathway.

1. UDP-N-acetylglucosamine diphosphorylase (UAGDP_1)
   N-Acetyl-D-glucosamine 1-phosphate + UTP + H+ → Diphosphate + UDP-N-acetyl-D-glucosamine  (cytosol)
   Genes: k141_511_65

2. UDP-N-acetylglucosamine 1-carboxyvinyltransferase (UAGCVT_1)
   Phosphoenolpyruvate + UDP-N-acetyl-D-glucosamine → Phosphate + UDP-N-acetyl-3-O-(1-carboxyvinyl)-D-glucosamine  (cytosol)
   Genes: k141_848_209

3. UDP-N-acetylglucosamine-N-acetylmuramyl-(pentapeptide)pyrophosphoryl-undecaprenol N-acetylglucosamine transferase (UAGPT2_1)
   Undecaprenyl-diphospho-N-acetylmuramoyl-L-alanyl-gamma-D-glutamyl-L-lysyl-D-alanyl-D-alanine + UDP-N-acetyl-D-glucosamine ⇌ Undecaprenyl-diphospho-N-acetylmuramoyl-(N-acetylglucosamine)-L-alanyl-gamma-D-glutamyl-L-lysyl-D-alanyl-D-alanine + UDP + H+  (cytosol)

Genes: k141_848_209, k141_511_65